bin72.mdl (vicru93/Community-scale-metabolic-modelling-in-AD): Fructose and mannose metabolism
Organism: an organism or community that the file does not name
12 reactions and 15 genes.
The model file names no subsystems; reactions are grouped by the subsystem or pathway that their identifiers have in BiGG, VMH, KEGG or MetaCyc, so a group may be only a fragment of its pathway.

1. D-Fructose 1-phosphate D-glyceraldehyde-3-phosphate-lyase (rxn01870_c0), EC 4.1.2.13
   D-fructose-1-phosphate <=> Glycerone-phosphate + D-Glyceraldehyde  (cytosol)
   Genes: bin72.fa_assembly.RAST.CDS.1668 and bin72.fa_assembly.RAST.CDS.1668_mRNA

2. GDP-L-fucose:NADP+ 4-oxidoreductase (3,5-epimerizing) (rxn03962_c0), EC 1.1.1.271
   NADP + GDP-L-fucose <=> NADPH + H+ + GDP-4-dehydro-D-rhamnose  (cytosol)
   Genes: bin72.fa_assembly.RAST.CDS.1350 and bin72.fa_assembly.RAST.CDS.1350_mRNA

3. L-fucose aldose-ketose-isomerase (rxn02263_c0), EC 5.3.1.3, 5.3.1.25
   L-Fucose <=> L-Fuculose  (cytosol)
   Genes: bin72.fa_assembly.RAST.CDS.98

4. D-Mannose 6-phosphate 1,6-phosphomutase (rxn01329_c0), EC 5.4.2.8
   D-mannose-6-phosphate <=> D-Mannose1-phosphate  (cytosol)
   Genes: bin72.fa_assembly.RAST.CDS.986

5. GTP:alpha-D-mannose-1-phosphate guanylyltransferase (rxn00641_c0), EC 2.7.7.13
   GTP + D-Mannose1-phosphate => PPi + GDP-mannose  (cytosol)
   Genes: bin72.fa_assembly.RAST.CDS.622 and bin72.fa_assembly.RAST.CDS.622_mRNA

6. GDP-mannose 4,6-hydro-lyase (GDP-4-dehydro-6-deoxy-D-mannose-forming) (rxn00642_c0), EC 4.2.1.47
   GDP-mannose => H2O + GDP-4-dehydro-D-rhamnose  (cytosol)
   Genes: bin72.fa_assembly.RAST.CDS.1349 and bin72.fa_assembly.RAST.CDS.1349_mRNA

7. GDP:D-mannose-1-phosphate guanylyltransferase (rxn00640_c0), EC 2.7.7.22
   GDP + D-Mannose1-phosphate => Phosphate + GDP-mannose  (cytosol)
   Genes: bin72.fa_assembly.RAST.CDS.622 and bin72.fa_assembly.RAST.CDS.622_mRNA

8. L-rhamnose transport via proton symport (rxn05646_c0)
   H+ [extracellular space] + L-Rhamnose [extracellular space] <=> H+ [cytosol] + L-Rhamnose [cytosol]
   Genes: bin72.fa_assembly.RAST.CDS.871 and bin72.fa_assembly.RAST.CDS.871_mRNA

9. L-Rhamnose ketol-isomerase (rxn01761_c0), EC 5.3.1.14
   L-Rhamnose <=> L-Rhamnulose  (cytosol)
   Genes: bin72.fa_assembly.RAST.CDS.872

10. ATP:L-rhamnulose 1-phosphotransferase (rxn02161_c0), EC 2.7.1.5
   ATP + L-Rhamnulose => ADP + H+ + L-Rhamnulose 1-phosphate  (cytosol)
   Genes: bin72.fa_assembly.RAST.CDS.873 and bin72.fa_assembly.RAST.CDS.873_mRNA

11. L-Rhamnose ketol-isomerase (rxn15337_c0), EC 5.3.1.14
   beta-L-Rhamnose <=> L-Rhamnulose  (cytosol)
   Genes: bin72.fa_assembly.RAST.CDS.872

12. L-Rhamnose ketol-isomerase (rxn15338_c0), EC 5.3.1.14
   alpha-L-Rhamnose <=> L-Rhamnulose  (cytosol)
   Genes: bin72.fa_assembly.RAST.CDS.872